One subsystem of Alcanivorax-pacificus (paromita98/RECONSTRUCTION-OF-GENOME-SCALE-METABOLIC-MODEL), a genome-scale metabolic model of Isoalcanivorax pacificus: 7 reactions and 7 genes.

1. (2S,3R)-3-hydroxybutane-1,2,3-tricarboxylate pyruvate-lyase (succinate-forming), EC 4.1.3.30
   Methylisocitrate <-> Pyruvate + Succinate  (cytosol)
   Genes: NZ_CP004387_1_2126603_2125719
   KEGG R00409; MetaNetX MNXR101415

2. methyisocitrate lyase, mitochondrial, EC 4.1.3.30
   2-Methylcitrate <-> Pyruvate + Succinate  (cytosol)
   Genes: NZ_CP004387_1_2126603_2125719

3. Propanoate:CoA ligase (AMP-forming), EC 6.2.1.17
   ATP + CoA + Propionate -> PPi + H+ + AMP + Propionyl-CoA  (cytosol)
   Genes: NZ_CP004387_1_3467316_3469235 or NZ_CP004387_1_3580143_3582077
   KEGG R00925; MetaNetX MNXR106753

4. propanoyl-CoA:oxaloacetate C-propanoyltransferase (thioester-hydrolysing, 1-carboxyethyl-forming), EC 2.3.3.5, 4.1.3.31
   H2O + Oxaloacetate + Propionyl-CoA -> H+ + CoA + 2-Methylcitrate  (cytosol)
   Genes: NZ_CP004387_1_2125615_2124545
   KEGG R00931; MetaNetX MNXR101417

5. ATP:propanoate adenylyltransferase, EC 6.2.1.17
   ATP + Propionate -> PPi + Propionyladenylate  (cytosol)
   Genes: NZ_CP004387_1_3467316_3469235 or NZ_CP004387_1_3580143_3582077
   KEGG R01354; MetaNetX MNXR106947

6. Propionyladenylate:CoA propionyltransferase, EC 6.2.1.17
   CoA + Propionyladenylate -> H+ + AMP + Propionyl-CoA  (cytosol)
   Genes: NZ_CP004387_1_3467316_3469235 or NZ_CP004387_1_3580143_3582077
   KEGG R00926; MetaNetX MNXR106754

7. (2S,3R)-3-Hydroxybutane-1,2,3-tricarboxylate hydro-lyase, EC 4.2.1.99
   Methylisocitrate <-> H2O + cis-2-Methylaconitate  (cytosol)
   Genes: NZ_CP004387_1_1308599_1305861 or NZ_CP004387_1_2124448_2121875 or NZ_CP004387_1_2207663_2210260
   KEGG R04425; MetaNetX MNXR101580

Subsystem: 2-methylcitrate cycle II